NP_bin_38_pep (JianfengLiu1/Biohydrogen_GEMs_iMeta): Transport
Organism: an organism or community that the file does not name
34 reactions and 11 genes.
The model file names no subsystems; reactions are grouped by the subsystem or pathway that their identifiers have in BiGG, VMH, KEGG or MetaCyc, so a group may be only a fragment of its pathway.

reaction | equation | compartment | EC | gene rule | PMID
ACTNabc: Acetoin transport via ABC system | R Acetoin [extracellular space] + ATP [cytosol] + H2O [cytosol] -> R Acetoin [cytosol] + ADP [cytosol] + H+ [cytosol] + Phosphate [cytosol] | several | - | NP_bin_38_GM000490 | -
ALAabc: L-alanine transport via ABC system | L-Alanine [extracellular space] + ATP [cytosol] + H2O [cytosol] -> ADP [cytosol] + L-Alanine [cytosol] + H+ [cytosol] + Phosphate [cytosol] | several | - | NP_bin_38_GM000027 | -
AMPt6: AMP transport inout via proton symport | AMP [extracellular space] + H+ [extracellular space] -> AMP [cytosol] + H+ [cytosol] | several | - | - | -
ASPabc: L-aspartate transport via ABC system | L-Aspartate [extracellular space] + ATP [cytosol] + H2O [cytosol] -> ADP [cytosol] + L-Aspartate [cytosol] + H+ [cytosol] + Phosphate [cytosol] | several | 3.6.3.21 | NP_bin_38_GM000027 | -
BTNt: Biotin ABC transporter | ATP [cytosol] + Biotin [extracellular space] + H2O [cytosol] -> ADP [cytosol] + Biotin [cytosol] + H+ [cytosol] + Phosphate [cytosol] | several | - | NP_bin_38_GM000539 and NP_bin_38_GM000540 and NP_bin_38_GM000541 | -
CMPt6: CMP transport inout via proton symport | CMP [extracellular space] + H+ [extracellular space] -> CMP [cytosol] + H+ [cytosol] | several | - | - | -
CYSabc: L-cysteine transport via ABC system | ATP [cytosol] + L-Cysteine [extracellular space] + H2O [cytosol] -> ADP [cytosol] + L-Cysteine [cytosol] + H+ [cytosol] + Phosphate [cytosol] | several | 3.6.3.21 | NP_bin_38_GM000027 | -
Cuabc: Copper transport via ABC system | ATP [cytosol] + Copper [extracellular space] + H2O [cytosol] -> ADP [cytosol] + Copper [cytosol] + H+ [cytosol] + Phosphate [cytosol] | several | 3.6.3.4 | NP_bin_38_GM000342 | -
FE3abc: Iron (III) transport via ABC system | ATP [cytosol] + Iron (Fe3+) [extracellular space] + H2O [cytosol] -> ADP [cytosol] + Iron (Fe3+) [cytosol] + H+ [cytosol] + Phosphate [cytosol] | several | 3.6.3.30 | - | -
GLNabc: L-glutamine transport via ABC system | ATP [cytosol] + L-Glutamine [extracellular space] + H2O [cytosol] -> ADP [cytosol] + L-Glutamine [cytosol] + H+ [cytosol] + Phosphate [cytosol] | several | 3.6.3.21 | NP_bin_38_GM000027 | -
GLUabc: L-glutamate transport via ABC system | ATP [cytosol] + L-Glutamate [extracellular space] + H2O [cytosol] -> ADP [cytosol] + L-Glutamate [cytosol] + H+ [cytosol] + Phosphate [cytosol] | several | 3.6.3.21 | NP_bin_38_GM000027 | -
GMPt6: GMP transport inout via proton symport | GMP [extracellular space] + H+ [extracellular space] -> GMP [cytosol] + H+ [cytosol] | several | - | - | -
GTHRDt2_1: Glutathione transport | ATP [cytosol] + Reduced glutathione [extracellular space] + H2O [cytosol] -> ADP [cytosol] + Reduced glutathione [cytosol] + H+ [cytosol] + Phosphate [cytosol] | several | - | NP_bin_38_GM000027 | -
H2St1: H2s transport (diffusion) | Hydrogen sulfide [cytosol] <-> Hydrogen sulfide [extracellular space] | several | - | none (spontaneous) | -
HISabc: L-histidine transport via ABC system | ATP [cytosol] + H2O [cytosol] + L-Histidine [extracellular space] -> ADP [cytosol] + H+ [cytosol] + L-Histidine [cytosol] + Phosphate [cytosol] | several | 3.6.3.21 | NP_bin_38_GM000027 | -
ILEabc: L-isoleucine transport via ABC system | ATP [cytosol] + H2O [cytosol] + L-Isoleucine [extracellular space] -> ADP [cytosol] + H+ [cytosol] + L-Isoleucine [cytosol] + Phosphate [cytosol] | several | - | NP_bin_38_GM000027 | -
LEUabc: L-leucine transport via ABC system | ATP [cytosol] + H2O [cytosol] + L-Leucine [extracellular space] -> ADP [cytosol] + H+ [cytosol] + L-Leucine [cytosol] + Phosphate [cytosol] | several | - | NP_bin_38_GM000027 | -
MALt10: Malate HNa lactate antiporter | 2 H+ [extracellular space] + L-Lactate [cytosol] + L-Malate [extracellular space] + Sodium [cytosol] -> 2 H+ [cytosol] + L-Lactate [extracellular space] + L-Malate [cytosol] + Sodium [extracellular space] | several | - | - | -
METDabc: D-methionine transport via ABC system | ATP [cytosol] + H2O [cytosol] + D-Methionine [extracellular space] -> ADP [cytosol] + H+ [cytosol] + D-Methionine [cytosol] + Phosphate [cytosol] | several | - | NP_bin_38_GM000491 | -
METabc: L-methionine transport via ABC system | ATP [cytosol] + H2O [cytosol] + L-Methionine [extracellular space] -> ADP [cytosol] + H+ [cytosol] + L-Methionine [cytosol] + Phosphate [cytosol] | several | - | NP_bin_38_GM000027 | -
MGt5: Magnesium transport in/out via permease (no H+) | Magnesium [cytosol] <-> Magnesium [extracellular space] | several | - | NP_bin_38_GM000260 or NP_bin_38_GM000536 | -
MNt2: Manganese transport in via proton symport | H+ [extracellular space] + Manganese [extracellular space] -> H+ [cytosol] + Manganese [cytosol] | several | - | - | -
PROabc: L-proline transport via ABC system | ATP [cytosol] + H2O [cytosol] + L-Proline [extracellular space] -> ADP [cytosol] + H+ [cytosol] + Phosphate [cytosol] + L-Proline [cytosol] | several | - | NP_bin_38_GM000027 | -
RIBFLVt2: Riboflavin transport in via proton symport | H+ [extracellular space] + Riboflavin C17H20N4O6 [extracellular space] -> H+ [cytosol] + Riboflavin C17H20N4O6 [cytosol] | several | - | NP_bin_38_GM000539 and NP_bin_38_GM000540 and NP_bin_38_GM000541 | -
RIBabc: D-ribose transport via ABC system | ATP [cytosol] + H2O [cytosol] + D-Ribose [extracellular space] -> ADP [cytosol] + H+ [cytosol] + Phosphate [cytosol] + D-Ribose [cytosol] | several | 3.6.3.17 | NP_bin_38_GM000065 | -
VALabc: L-valine transport via ABC system | ATP [cytosol] + H2O [cytosol] + L-Valine [extracellular space] -> ADP [cytosol] + H+ [cytosol] + Phosphate [cytosol] + L-Valine [cytosol] | several | - | NP_bin_38_GM000027 | -
ZNabc: Zinc transport via ABC system | ATP [cytosol] + H2O [cytosol] + Zinc [extracellular space] -> ADP [cytosol] + H+ [cytosol] + Phosphate [cytosol] + Zinc [cytosol] | several | 3.6.3.5 | NP_bin_38_GM000201 | -
r0963: Facilitated diffusion | Folate [extracellular space] -> Folate [cytosol] | several | - | NP_bin_38_GM000539 and NP_bin_38_GM000540 and NP_bin_38_GM000541 | -
COBALTt5: Cobalt (Co+2) transport via diffusion (extracellular to cytoplasm) | Co2+ [cytosol] <-> Co2+ [extracellular space] | several | - | NP_bin_38_GM000260 | -
COabc: Cobalt transport via ABC system | ATP [cytosol] + Co2+ [extracellular space] + H2O [cytosol] -> ADP [cytosol] + Co2+ [cytosol] + H+ [cytosol] + Phosphate [cytosol] | several | - | NP_bin_38_GM000539 and NP_bin_38_GM000540 | -
Boundary reactions, extracellular space, both ways: Coenzyme A; Chloride; D-Fructose 6-phosphate; Potassium.